# Cardiolipin Biosynthesis CL(8:0/i-16:0/a-17:0/i-17:0) (SMP0567154)

Organism: Bos taurus
Category: Metabolite Pathway / Metabolic
Propagated by homology from SMP0438133

## Summary
Cardiolipin (CL) is an important component of the inner mitochondrial membrane where it constitutes about 20% of the total lipid composition. It is essential for the optimal function of numerous enzymes that are involved in mitochondrial energy metabolism (Wikipedia). Cardiolipin biosynthesis occurs mainly in the mitochondria, but there also exists an alternative synthesis route for CDP-diacylglycerol that takes place in the endoplasmic reticulum. This second route may supplement this pathway. All membrane-localized enzymes are coloured dark green in the image. First, dihydroxyacetone phosphate (or glycerone phosphate) from glycolysis is used by the cytosolic enzyme glycerol-3-phosphate dehydrogenase [NAD(+)] to synthesize sn-glycerol 3-phosphate. Second, the mitochondrial outer membrane enzyme glycerol-3-phosphate acyltransferase esterifies an acyl-group to the sn-1 position of sn-glycerol 3-phosphate to form 1-acyl-sn-glycerol 3-phosphate (lysophosphatidic acid or LPA). Third, the enzyme 1-acyl-sn-glycerol-3-phosphate acyltransferase converts LPA into phosphatidic acid (PA or 1,2-diacyl-sn-glycerol 3-phosphate) by esterifying an acyl-group to the sn-2 position of the glycerol backbone. PA is then transferred to the inner mitochondrial membrane to continue cardiolipin synthesis. Fourth, magnesium-dependent phosphatidate cytidylyltransferase catalyzes the conversion of PA into CDP-diacylglycerol. Fifth, CDP-diacylglycerol--glycerol-3-phosphate 3-phosphatidyltransferase synthesizes phosphatidylglycerophosphate (PGP). Sixth, phosphatidylglycerophosphatase and protein-tyrosine phosphatase dephosphorylates PGP to form phosphatidylglycerol (PG). Last, cardiolipin synthase catalyzes the synthesis of cardiolipin by transferring a phosphatidyl group from a second CDP-diacylglycerol to PG. It requires a divalent metal cation cofactor.

## Reactions among these elements
1. Dihydroxyacetone phosphate + NADH => Glycerol 3-phosphate + NAD; catalyst: Glycerol-3-phosphate dehydrogenase [NAD(+)], cytoplasmic (GPD1)
2. Octanoyl-CoA + Glycerol 3-phosphate => Coenzyme A + LysoPA(8:0/0:0); catalyst: Glycerol-3-phosphate acyltransferase (GNPAT)
3. LysoPA(8:0/0:0) + Isohexadecanoyl-CoA => Coenzyme A + PA(8:0/i-16:0); catalyst: 1-Acyl-sn-glycerol-3-phosphate acyltransferase epsilon

## Proteins
Glycerol-3-phosphate dehydrogenase [NAD(+)], cytoplasmic (GPD1, Q5EA88); Glycerol-3-phosphate dehydrogenase [NAD(+)], cytoplasmic (GPD1, Q2HJE6); Phosphatidate cytidylyltransferase 2 (CDS2, A0JNC1); CDP-diacylglycerol--glycerol-3-phosphate 3-phosphatidyltransferase, mitochondrial (PGS1, Q2KJ28); Glycerol-3-phosphate acyltransferase; 1-Acyl-sn-glycerol-3-phosphate acyltransferase epsilon; Phosphatidylglycerophosphatase and protein-tyrosine phosphatase 1; Cardiolipin synthase

## Genes in the diagram
GPAM, AGPAT4, PTPMT1, CRLS1

## Metabolites
CDP-DG(a-17:0/i-17:0); Coenzyme A; Cytidine monophosphate; Cytidine triphosphate; Dihydroxyacetone phosphate; Glycerol 3-phosphate; Hydrogen Ion; Isohexadecanoyl-CoA; LysoPA(8:0/0:0); NAD; NADH; Octanoyl-CoA; PA(8:0/i-16:0); PG(16:0/16:0); Phosphate; Pyrophosphate; Water

## References
PMID 16305752, PMID 16276094, PMID 19393038